fatty acid synthesis in Arabidopsis thaliana
Subsystem of Model Exported from COBRA Toolbox (emilpaulitz/PCM), a genome-scale metabolic model of Arabidopsis thaliana. It holds 50 reactions and 54 genes.

1. A-CoA carboxylase, EC 6.4.1.2
   Adenosine 5-triphosphate + [FA0705] CoA 2:0 [Acetyl coenzyme A] + Bicarbonate => Adenosine 5-diphosphate + Orthophosphate + H+, proton + [FA0705] CoA 3:1;O2 [Malonyl-Coenzyme A]  (chloroplast)
   Genes: (accD [AtCg00500] and CAC3 [At2g38040] and BCCP2 [At5g15530] and (lcl_NC_062966.1_prot_XP_047962599.1_2205 or lcl_NC_062967.1_prot_XP_047966308.1_8272 or lcl_NC_062967.1_prot_XP_047966309.1_8273 or lcl_NC_062967.1_prot_XP_047969487.1_5661)) or (accD [AtCg00500] and CAC3 [At2g38040] and CAC1 [At5g16390] and (lcl_NC_062966.1_prot_XP_047962599.1_2205 or lcl_NC_062967.1_prot_XP_047966308.1_8272 or lcl_NC_062967.1_prot_XP_047966309.1_8273 or lcl_NC_062967.1_prot_XP_047969487.1_5661))

2. enoyl-(acyl carrier protein) reductase, EC 1.3.1.9
   Nicotinamide adenine dinucleotide - reduced + H+, proton + [FA0706] 4:1(2E)-acp [But-2-enoyl-(acyl-carrier-protein)] => Nicotinamide adenine dinucleotide + [FA0706] 4:0-acp [Butyryl-(acyl-carrier-protein)]  (chloroplast)
   Genes: LOC125187061 or LOC125210931 or LOC125220956

3. ketoacyl-(ACP) synthase I, EC 2.3.1.41
   H+, proton + Malonyl-acyl-carrier-protein + [FA0706] 4:0-acp [Butyryl-(acyl-carrier-protein)] => CO2, carbon dioxide + holo-[acyl-carrier-protein] + [FA0706] 6:1;O-acp [3-Oxohexanoyl-(acyl-carrier-protein)]  (chloroplast)
   Genes: LOC125191917 or LOC125215511 or LOC125215559 or LOC125216292 or LOC125216751 or lcl_NC_062967.1_prot_XP_047974474.1_3489 or lcl_NC_062969.1_prot_XP_047938515.1_652 or lcl_NC_062970.1_prot_XP_047945308.1_6094 or lcl_NC_062970.1_prot_XP_047945311.1_4649
   Evidence: PMID 21081696

4. malonyl-CoA:[acyl-carrier-protein] S-malonyltransferase, EC 2.3.1.39, 2.3.1.85, 2.3.1.86, 2.3.1.-
   [FA0705] CoA 3:1;O2 [Malonyl-Coenzyme A] + holo-[acyl-carrier-protein] <=> Coenzyme A + Malonyl-acyl-carrier-protein  (chloroplast)

5. ketoacyl-(ACP) synthase I, EC 2.3.1.41
   H+, proton + Malonyl-acyl-carrier-protein + [FA0706] 6:0-acp [Hexanoyl-(acyl-carrier-protein)] => CO2, carbon dioxide + holo-[acyl-carrier-protein] + [FA0706] 8:1;O-acp [3-Oxooctanoyl-(acyl-carrier-protein)]  (chloroplast)
   Genes: LOC125191917 or LOC125215511 or LOC125215559 or LOC125216292 or LOC125216751 or lcl_NC_062967.1_prot_XP_047974474.1_3489 or lcl_NC_062969.1_prot_XP_047938515.1_652 or lcl_NC_062970.1_prot_XP_047945308.1_6094 or lcl_NC_062970.1_prot_XP_047945311.1_4649
   Evidence: PMID 21081696

6. decanoyl-[acyl-carrier protein] hydrolase, EC 3.1.2.21
   H2O, water + [FA0706] 10:0-acp [Decanoyl-(acyl-carrier-protein)] <=> H+, proton + holo-[acyl-carrier-protein] + Decanoic acid  (chloroplast)
   Genes: Q39473

7. enoyl-(acyl carrier protein) reductase, EC 1.3.1.9
   Nicotinamide adenine dinucleotide - reduced + H+, proton + [FA0706] 6:1(2E)-acp [trans-Hex-2-enoyl-(acyl-carrier-protein)] => Nicotinamide adenine dinucleotide + [FA0706] 6:0-acp [Hexanoyl-(acyl-carrier-protein)]  (chloroplast)
   Genes: LOC125187061 or LOC125210931 or LOC125220956

8. enoyl-(acyl carrier protein) reductase, EC 1.3.1.9
   Nicotinamide adenine dinucleotide - reduced + H+, proton + [FA0706] 8:1(2E)-acp [trans-Oct-2-enoyl-(acyl-carrier-protein)] => Nicotinamide adenine dinucleotide + [FA0706] 8:0-acp [Octanoyl-(acyl-carrier-protein)]  (chloroplast)
   Genes: LOC125187061 or LOC125210931 or LOC125220956

9. ketoacyl-(ACP) synthase I, EC 2.3.1.41
   H+, proton + Malonyl-acyl-carrier-protein + [FA0706] 8:0-acp [Octanoyl-(acyl-carrier-protein)] => CO2, carbon dioxide + holo-[acyl-carrier-protein] + [FA0706] 10:1;O-acp [3-Oxodecanoyl-(acyl-carrier-protein)]  (chloroplast)
   Genes: LOC125191917 or LOC125215511 or LOC125215559 or LOC125216292 or LOC125216751 or lcl_NC_062967.1_prot_XP_047974474.1_3489 or lcl_NC_062969.1_prot_XP_047938515.1_652 or lcl_NC_062970.1_prot_XP_047945308.1_6094 or lcl_NC_062970.1_prot_XP_047945311.1_4649
   Evidence: PMID 21081696

10. dodecanoyl-[acyl-carrier-protein] hydrolase, EC 3.1.2.21
   H2O, water + [FA0706] 12:0-acp [Lauroyl-(acyl-carrier-protein)] <=> H+, proton + holo-[acyl-carrier-protein] + Dodecanoic acid  (chloroplast)
   Genes: FaTA [At3g25110] or AT4G13050 [At4g13050]

11. enoyl-(acyl carrier protein) reductase, EC 1.3.1.9
   Nicotinamide adenine dinucleotide - reduced + H+, proton + [FA0706] 10:1(2E)-acp [10:1(2E)-acp [trans-Dec-2-enoyl-(acyl-carrier-protein)]] => Nicotinamide adenine dinucleotide + [FA0706] 10:0-acp [Decanoyl-(acyl-carrier-protein)]  (chloroplast)
   Genes: LOC125187061 or LOC125210931 or LOC125220956

12. ketoacyl-(ACP) synthase I, EC 2.3.1.41
   H+, proton + Malonyl-acyl-carrier-protein + [FA0706] 10:0-acp [Decanoyl-(acyl-carrier-protein)] => CO2, carbon dioxide + holo-[acyl-carrier-protein] + [FA0706] 12:1;O-acp [3-Oxododecanoyl-(acyl-carrier-protein)]  (chloroplast)
   Genes: LOC125191917 or LOC125215511 or LOC125215559 or LOC125216292 or LOC125216751 or lcl_NC_062967.1_prot_XP_047974474.1_3489 or lcl_NC_062969.1_prot_XP_047938515.1_652 or lcl_NC_062970.1_prot_XP_047945308.1_6094 or lcl_NC_062970.1_prot_XP_047945311.1_4649
   Evidence: PMID 21081696

13. octanoyl-[acyl-carrier protein] hydrolase, EC 3.1.2.21
   H2O, water + [FA0706] 8:0-acp [Octanoyl-(acyl-carrier-protein)] <=> holo-[acyl-carrier-protein] + Octanoic acid  (chloroplast)
   Genes: Q39473

14. 3-oxoacyl-(acyl-carrier-protein) reductase, EC 1.1.1.100
   Nicotinamide adenine dinucleotide phosphate - reduced + H+, proton + [FA0706] 12:1;O-acp [3-Oxododecanoyl-(acyl-carrier-protein)] => Nicotinamide adenine dinucleotide phosphate + [FA0706] 12:0;O-acp [(R)-3-Hydroxydodecanoyl-(acyl-carrier-protein)]  (chloroplast)
   Genes: LOC125194286 or LOC125204184 or LOC125205729 or LOC125208874

15. 3-hydroxyacyl-(acyl-carrier-protein) dehydratase, EC 4.2.1.59
   [FA0706] 12:0;O-acp [(R)-3-Hydroxydodecanoyl-(acyl-carrier-protein)] => H2O, water + [FA0706] 12:1(2E)-acp [trans-Dodec-2-enoyl-(acyl-carrier-protein)]  (chloroplast)
   Genes: LOC125211668 or LOC125219044 or lcl_NC_062967.1_prot_XP_047967519.1_1956 or lcl_NC_062968.1_prot_XP_047976856.1_6622 or lcl_NC_062968.1_prot_XP_047981416.1_223 or lcl_NC_062968.1_prot_XP_047981418.1_222
   Evidence: PMID 19101548

16. acyl-ACP Thioesterase, EC 3.1.2.14
   H2O, water + [FA0706] 16:0-acp [Hexadecanoyl-[acyl-carrier-protein]] => H+, proton + holo-[acyl-carrier-protein] + [FA0101] FA 16:0  (chloroplast)
   Genes: lcl_NC_062965.1_prot_XP_047954250.1_5335
   Evidence: PMID 12061798

17. enoyl-(acyl carrier protein) reductase, EC 1.3.1.9
   Nicotinamide adenine dinucleotide - reduced + H+, proton + [FA0706] 12:1(2E)-acp [trans-Dodec-2-enoyl-(acyl-carrier-protein)] => Nicotinamide adenine dinucleotide + [FA0706] 12:0-acp [Lauroyl-(acyl-carrier-protein)]  (chloroplast)
   Genes: LOC125187061 or LOC125210931 or LOC125220956

18. ketoacyl-(ACP) synthase I, EC 2.3.1.41
   H+, proton + Malonyl-acyl-carrier-protein + [FA0706] 12:0-acp [Lauroyl-(acyl-carrier-protein)] => CO2, carbon dioxide + holo-[acyl-carrier-protein] + [FA0706] 14:1;O-acp [3-Oxotetradecanoyl-(acyl-carrier-protein)]  (chloroplast)
   Genes: LOC125191917 or LOC125215511 or LOC125215559 or LOC125216292 or LOC125216751 or lcl_NC_062967.1_prot_XP_047974474.1_3489 or lcl_NC_062969.1_prot_XP_047938515.1_652 or lcl_NC_062970.1_prot_XP_047945308.1_6094 or lcl_NC_062970.1_prot_XP_047945311.1_4649
   Evidence: PMID 21081696

19. 3-oxoacyl-(acyl-carrier-protein) reductase, EC 1.1.1.100
   Nicotinamide adenine dinucleotide phosphate - reduced + H+, proton + [FA0706] 14:1;O-acp [3-Oxotetradecanoyl-(acyl-carrier-protein)] => Nicotinamide adenine dinucleotide phosphate + [FA0706] 14:0;O-acp [(3R)-3-Hydroxytetradecanoyl-(acyl-carrier-protein)]  (chloroplast)
   Genes: LOC125194286 or LOC125204184 or LOC125205729 or LOC125208874

20. 3-hydroxyacyl-(acyl-carrier-protein) dehydratase, EC 4.2.1.59
   [FA0706] 14:0;O-acp [(3R)-3-Hydroxytetradecanoyl-(acyl-carrier-protein)] => H2O, water + [FA0706] 14:1(2E)-acp [trans-Tetradec-2-enoyl-(acyl-carrier-protein)]  (chloroplast)
   Genes: LOC125211668 or LOC125219044 or lcl_NC_062967.1_prot_XP_047967519.1_1956 or lcl_NC_062968.1_prot_XP_047976856.1_6622 or lcl_NC_062968.1_prot_XP_047981416.1_223 or lcl_NC_062968.1_prot_XP_047981418.1_222
   Evidence: PMID 19101548

21. acyl-ACP Thioesterase, EC 3.1.2.14
   H2O, water + [FA0706] 18:0-acp [Stearoyl-(acyl-carrier-protein)] => H+, proton + holo-[acyl-carrier-protein] + [FA0101] FA 18:0  (chloroplast)
   Genes: lcl_NC_062965.1_prot_XP_047954250.1_5335
   Evidence: PMID 12061798

22. enoyl-(acyl carrier protein) reductase, EC 1.3.1.9
   Nicotinamide adenine dinucleotide - reduced + H+, proton + [FA0706] 14:1(2E)-acp [trans-Tetradec-2-enoyl-(acyl-carrier-protein)] => Nicotinamide adenine dinucleotide + [FA0706] 14:0-acp [Tetradecanoyl-(acyl-carrier-protein)]  (chloroplast)
   Genes: LOC125187061 or LOC125210931 or LOC125220956

23. ketoacyl-(ACP) synthase I, EC 2.3.1.41
   H+, proton + Malonyl-acyl-carrier-protein + [FA0706] 14:0-acp [Tetradecanoyl-(acyl-carrier-protein)] => CO2, carbon dioxide + holo-[acyl-carrier-protein] + [FA0706] 16:1;O-acp [3-Oxohexadecanoyl-(acyl-carrier-protein)]  (chloroplast)
   Genes: LOC125191917 or LOC125215511 or LOC125215559 or LOC125216292 or LOC125216751 or lcl_NC_062967.1_prot_XP_047974474.1_3489 or lcl_NC_062969.1_prot_XP_047938515.1_652 or lcl_NC_062970.1_prot_XP_047945308.1_6094 or lcl_NC_062970.1_prot_XP_047945311.1_4649
   Evidence: PMID 21081696

24. 3-oxoacyl-(acyl-carrier-protein) reductase, EC 1.1.1.100
   Nicotinamide adenine dinucleotide phosphate - reduced + H+, proton + [FA0706] 16:1;O-acp [3-Oxohexadecanoyl-(acyl-carrier-protein)] => Nicotinamide adenine dinucleotide phosphate + [FA0706] 16:0;O-acp [(3R)-3-Hydroxypalmitoyl-(acyl-carrier-protein)]  (chloroplast)
   Genes: LOC125194286 or LOC125204184 or LOC125205729 or LOC125208874

25. 3-hydroxyacyl-(acyl-carrier-protein) dehydratase, EC 4.2.1.59
   [FA0706] 16:0;O-acp [(3R)-3-Hydroxypalmitoyl-(acyl-carrier-protein)] => H2O, water + [FA0706] 16:1(2E)-acp [trans-Hexadec-2-enoyl-(acyl-carrier-protein)]  (chloroplast)
   Genes: LOC125211668 or LOC125219044 or lcl_NC_062967.1_prot_XP_047967519.1_1956 or lcl_NC_062968.1_prot_XP_047976856.1_6622 or lcl_NC_062968.1_prot_XP_047981416.1_223 or lcl_NC_062968.1_prot_XP_047981418.1_222
   Evidence: PMID 19101548

26. acyl-ACP Thioesterase, EC 3.1.2.14
   H2O, water + [FA0706] 18:1(9Z)-acp [Oleoyl-(acyl-carrier-protein)] => H+, proton + holo-[acyl-carrier-protein] + [FA0101] FA 18:1(9Z)  (chloroplast)
   Genes: lcl_NC_062965.1_prot_XP_047954250.1_5335
   Evidence: PMID 12061798

27. enoyl-(acyl carrier protein) reductase, EC 1.3.1.9
   Nicotinamide adenine dinucleotide - reduced + H+, proton + [FA0706] 16:1(2E)-acp [trans-Hexadec-2-enoyl-(acyl-carrier-protein)] => Nicotinamide adenine dinucleotide + [FA0706] 16:0-acp [Hexadecanoyl-[acyl-carrier-protein]]  (chloroplast)
   Genes: LOC125187061 or LOC125210931 or LOC125220956

28. ketoacyl-(ACP) synthase II, EC 2.3.1.179
   H+, proton + Malonyl-acyl-carrier-protein + [FA0706] 16:0-acp [Hexadecanoyl-[acyl-carrier-protein]] => CO2, carbon dioxide + holo-[acyl-carrier-protein] + [FA0706] 18:1;O-acp [3-Oxostearoyl-(acyl-carrier-protein)]  (chloroplast)
   Genes: LOC125212354 or lcl_NC_062967.1_prot_XP_047972902.1_4094 or lcl_NC_062967.1_prot_XP_047973923.1_7875 or lcl_NC_062967.1_prot_XP_047973924.1_7876 or lcl_NC_062967.1_prot_XP_047973925.1_7877 or lcl_NC_062970.1_prot_XP_047951502.1_376

29. 3-oxoacyl-(acyl-carrier-protein) reductase, EC 1.1.1.100
   Nicotinamide adenine dinucleotide phosphate - reduced + H+, proton + [FA0706] 18:1;O-acp [3-Oxostearoyl-(acyl-carrier-protein)] => Nicotinamide adenine dinucleotide phosphate + [FA0706] 18:0;O-acp [(R)-3-Hydroxyoctadecanoyl-(acyl-carrier-protein)]  (chloroplast)
   Genes: LOC125194286 or LOC125204184 or LOC125205729 or LOC125208874

30. 3-hydroxyacyl-(acyl-carrier-protein) dehydratase, EC 4.2.1.59
   [FA0706] 18:0;O-acp [(R)-3-Hydroxyoctadecanoyl-(acyl-carrier-protein)] => H2O, water + [FA0706] 18:1(2E)-acp [trans-Octadec-2-enoyl-(acyl-carrier-protein)]  (chloroplast)
   Genes: LOC125211668 or LOC125219044 or lcl_NC_062967.1_prot_XP_047967519.1_1956 or lcl_NC_062968.1_prot_XP_047976856.1_6622 or lcl_NC_062968.1_prot_XP_047981416.1_223 or lcl_NC_062968.1_prot_XP_047981418.1_222
   Evidence: PMID 19101548

31. tetradecanoyl-[acyl-carrier protein] hydrolase, EC 3.1.2.14
   H2O, water + [FA0706] 14:0-acp [Tetradecanoyl-(acyl-carrier-protein)] => holo-[acyl-carrier-protein] + Tetradecanoic acid  (chloroplast)
   Genes: FaTA [At3g25110] or AT4G13050 [At4g13050]
   Note: Imported from aragem model, gpr from Uniprot

32. enoyl-(acyl carrier protein) reductase, EC 1.3.1.9
   Nicotinamide adenine dinucleotide - reduced + H+, proton + [FA0706] 18:1(2E)-acp [trans-Octadec-2-enoyl-(acyl-carrier-protein)] => Nicotinamide adenine dinucleotide + [FA0706] 18:0-acp [Stearoyl-(acyl-carrier-protein)]  (chloroplast)
   Genes: LOC125187061 or LOC125210931 or LOC125220956

33. stearoyl-(acyl-carrier-protein) 9-desaturase, EC 1.14.19.2
   O2, oxygen + 2 H+, proton + 2 Reduced ferredoxin + [FA0706] 18:0-acp [Stearoyl-(acyl-carrier-protein)] => 2 H2O, water + 2 Oxidized ferredoxin + [FA0706] 18:1(9Z)-acp [Oleoyl-(acyl-carrier-protein)]  (chloroplast)
   Genes: LOC125200966 or LOC125201215 or LOC125201496 or LOC125212987 or LOC125214070 or LOC125214082 or LOC125223686 or lcl_NC_062965.1_prot_XP_047954777.1_146 or lcl_NC_062965.1_prot_XP_047955195.1_3145 or lcl_NC_062965.1_prot_XP_047955196.1_3146 or lcl_NC_062965.1_prot_XP_047955488.1_145 or lcl_NC_062967.1_prot_XP_047971758.1_7782 or lcl_NC_062968.1_prot_XP_047982897.1_2732
   Evidence: PMID 17072561

34. 3-oxoacyl-(acyl-carrier-protein) reductase, EC 1.1.1.100
   Nicotinamide adenine dinucleotide phosphate - reduced + H+, proton + [FA0706] 4:0-acp [Acetoacetyl-(acyl-carrier-protein)] => Nicotinamide adenine dinucleotide phosphate + [FA0706] 4:0;3OH-acp [(3R)-3-Hydroxybutanoyl-(acyl-carrier-protein)]  (chloroplast)
   Genes: LOC125194286 or LOC125204184 or LOC125205729 or LOC125208874

35. 3-hydroxyacyl-(acyl-carrier-protein) dehydratase, EC 4.2.1.59
   [FA0706] 4:0;3OH-acp [(3R)-3-Hydroxybutanoyl-(acyl-carrier-protein)] => H2O, water + [FA0706] 4:1(2E)-acp [But-2-enoyl-(acyl-carrier-protein)]  (chloroplast)
   Genes: LOC125211668 or LOC125219044 or lcl_NC_062967.1_prot_XP_047967519.1_1956 or lcl_NC_062968.1_prot_XP_047976856.1_6622 or lcl_NC_062968.1_prot_XP_047981416.1_223 or lcl_NC_062968.1_prot_XP_047981418.1_222
   Evidence: PMID 19101548

36. 3-oxoacyl-(acyl-carrier-protein) reductase, EC 1.1.1.100
   Nicotinamide adenine dinucleotide phosphate - reduced + H+, proton + [FA0706] 6:1;O-acp [3-Oxohexanoyl-(acyl-carrier-protein)] => Nicotinamide adenine dinucleotide phosphate + [FA0706] 6:0;O-acp [(R)-3-Hydroxyhexanoyl-(acyl-carrier-protein)]  (chloroplast)
   Genes: LOC125194286 or LOC125204184 or LOC125205729 or LOC125208874

37. 3-hydroxyacyl-(acyl-carrier-protein) dehydratase, EC 4.2.1.59
   [FA0706] 6:0;O-acp [(R)-3-Hydroxyhexanoyl-(acyl-carrier-protein)] => H2O, water + [FA0706] 6:1(2E)-acp [trans-Hex-2-enoyl-(acyl-carrier-protein)]  (chloroplast)
   Genes: LOC125211668 or LOC125219044 or lcl_NC_062967.1_prot_XP_047967519.1_1956 or lcl_NC_062968.1_prot_XP_047976856.1_6622 or lcl_NC_062968.1_prot_XP_047981416.1_223 or lcl_NC_062968.1_prot_XP_047981418.1_222
   Evidence: PMID 19101548

38. 3-oxoacyl-(acyl-carrier-protein) reductase, EC 1.1.1.100
   Nicotinamide adenine dinucleotide phosphate - reduced + H+, proton + [FA0706] 8:1;O-acp [3-Oxooctanoyl-(acyl-carrier-protein)] => Nicotinamide adenine dinucleotide phosphate + [FA0706] 8:1;O-acp [(3R)-3-Hydroxyoctanoyl-(acyl-carrier-protein)]  (chloroplast)
   Genes: LOC125194286 or LOC125204184 or LOC125205729 or LOC125208874

39. 3-hydroxyacyl-(acyl-carrier-protein) dehydratase, EC 4.2.1.59
   [FA0706] 8:1;O-acp [(3R)-3-Hydroxyoctanoyl-(acyl-carrier-protein)] => H2O, water + [FA0706] 8:1(2E)-acp [trans-Oct-2-enoyl-(acyl-carrier-protein)]  (chloroplast)
   Genes: LOC125211668 or LOC125219044 or lcl_NC_062967.1_prot_XP_047967519.1_1956 or lcl_NC_062968.1_prot_XP_047976856.1_6622 or lcl_NC_062968.1_prot_XP_047981416.1_223 or lcl_NC_062968.1_prot_XP_047981418.1_222
   Evidence: PMID 19101548

40. 3-oxoacyl-(acyl-carrier-protein) reductase, EC 1.1.1.100
   Nicotinamide adenine dinucleotide phosphate - reduced + H+, proton + [FA0706] 10:1;O-acp [3-Oxodecanoyl-(acyl-carrier-protein)] => Nicotinamide adenine dinucleotide phosphate + [FA0706] 10:0;O-acp [(R)-3-Hydroxydecanoyl-(acyl-carrier-protein)]  (chloroplast)
   Genes: LOC125194286 or LOC125204184 or LOC125205729 or LOC125208874

41. 3-hydroxyacyl-(acyl-carrier-protein) dehydratase, EC 4.2.1.59
   [FA0706] 10:0;O-acp [(R)-3-Hydroxydecanoyl-(acyl-carrier-protein)] => H2O, water + [FA0706] 10:1(2E)-acp [10:1(2E)-acp [trans-Dec-2-enoyl-(acyl-carrier-protein)]]  (chloroplast)
   Genes: LOC125211668 or LOC125219044 or lcl_NC_062967.1_prot_XP_047967519.1_1956 or lcl_NC_062968.1_prot_XP_047976856.1_6622 or lcl_NC_062968.1_prot_XP_047981416.1_223 or lcl_NC_062968.1_prot_XP_047981418.1_222
   Evidence: PMID 19101548

42. ketoacyl-(ACP) synthase III, EC 2.3.1.180
   [FA0705] CoA 2:0 [Acetyl coenzyme A] + H+, proton + Malonyl-acyl-carrier-protein => Coenzyme A + CO2, carbon dioxide + [FA0706] 4:0-acp [Acetoacetyl-(acyl-carrier-protein)]  (chloroplast)
   Evidence: PMID 20547590

43. long chain fatty acyl-CoA synthetase, EC 6.2.1.3
   Adenosine 5-triphosphate [chloroplast] + Coenzyme A [chloroplast] + [FA0101] FA 16:0 [outerChloroplastEnvelopeMembrane] => Diphosphate, Pyrophosphate [chloroplast] + Adenosine 5-monophosphate [chloroplast] + [FA0705] CoA 16:0 [Palmitoyl-CoA] [outerChloroplastEnvelopeMembrane]
   Genes: LOC125196167

44. long chain fatty acyl-CoA synthetase, EC 6.2.1.3
   Adenosine 5-triphosphate [chloroplast] + Coenzyme A [chloroplast] + [FA0101] FA 18:0 [outerChloroplastEnvelopeMembrane] => Diphosphate, Pyrophosphate [chloroplast] + Adenosine 5-monophosphate [chloroplast] + [FA0705] CoA 18:0 [Stearoyl-CoA] [outerChloroplastEnvelopeMembrane]
   Genes: LOC125196167

45. long chain fatty acyl-CoA synthetase, EC 6.2.1.3
   Adenosine 5-triphosphate [chloroplast] + Coenzyme A [chloroplast] + [FA0101] FA 18:1(9Z) [outerChloroplastEnvelopeMembrane] => Diphosphate, Pyrophosphate [chloroplast] + Adenosine 5-monophosphate [chloroplast] + [FA0705] CoA 18:1(9Z) [Oleoyl-CoA] [outerChloroplastEnvelopeMembrane]
   Genes: LOC125196167

46. long chain fatty acyl-CoA synthetase, EC 6.2.1.3
   Adenosine 5-triphosphate [chloroplast] + Coenzyme A [chloroplast] + [FA0101] FA 16:1(7Z) [chloroplastMembrane] => Diphosphate, Pyrophosphate [chloroplast] + Adenosine 5-monophosphate [chloroplast] + [FA0705] CoA 16:1(7Z) [cis-hexadec-7-enoyl-CoA] [chloroplastMembrane]
   Genes: LOC125196167

47. long chain fatty acyl-CoA synthetase, EC 6.2.1.3
   Adenosine 5-triphosphate [chloroplast] + Coenzyme A [chloroplast] + [FA0101] FA 16:2(7Z,10Z) [chloroplastMembrane] => Diphosphate, Pyrophosphate [chloroplast] + Adenosine 5-monophosphate [chloroplast] + [FA0705] CoA 16:2(7Z,10Z) [(7Z,10Z)-Hexadecadienoyl-CoA] [chloroplastMembrane]
   Genes: LOC125196167

48. long chain fatty acyl-CoA synthetase, EC 6.2.1.3
   Adenosine 5-triphosphate [chloroplast] + Coenzyme A [chloroplast] + [FA0101] FA 16:3(7Z,10Z,13Z) [chloroplastMembrane] => Diphosphate, Pyrophosphate [chloroplast] + Adenosine 5-monophosphate [chloroplast] + [FA0705] CoA 16:3(7Z,10Z,13Z) [(7Z,10Z,13Z)-Hexadecatrienoyl-CoA] [chloroplastMembrane]
   Genes: LOC125196167

49. long chain fatty acyl-CoA synthetase, EC 6.2.1.3
   Adenosine 5-triphosphate [chloroplast] + Coenzyme A [chloroplast] + [FA0101] FA 18:2(9Z,12Z) [chloroplastMembrane] => Diphosphate, Pyrophosphate [chloroplast] + Adenosine 5-monophosphate [chloroplast] + [FA0705] CoA 18:2(9Z,12Z) [Linoleoyl-CoA] [chloroplastMembrane]
   Genes: LOC125196167

50. long chain fatty acyl-CoA synthetase, EC 6.2.1.3
   Adenosine 5-triphosphate [chloroplast] + Coenzyme A [chloroplast] + [FA0101] FA 18:3(9Z,12Z,15Z) [chloroplastMembrane] => Diphosphate, Pyrophosphate [chloroplast] + Adenosine 5-monophosphate [chloroplast] + [FA0705] CoA 18:3(9Z,12Z,15Z) [Linolenoyl-CoA] [chloroplastMembrane]
   Genes: LOC125196167